Fluorobenzoate degradation in Acetobacter pasteurianus IFO 3283-26
Subsystem of Path2Models BMID000000141215, a genome-scale metabolic model of Acetobacter pasteurianus IFO 3283-26. It holds 2 reactions and 1 gene.
The model assigns no subsystems; reactions are grouped by the KEGG pathway of their KEGG reaction, so a group may be only a fragment of its pathway. Arrows are two-way because the pipeline did not curate directions.

1. 4-fluoromuconolactone lactonohydrolase, EC 3.1.1.45
   H2O + 4-Fluoromuconolactone ⇌ 2 H(+) + maleylacetate + fluoride  (intracellular)
   Genes: APA26_17850

2. 5-fluoromuconolactone lactonohydrolase, EC 3.1.1.45
   H2O + 5-Fluoromuconolactone ⇌ 2 H(+) + maleylacetate + fluoride  (intracellular)
   Genes: APA26_17850